Fischerella-sp-NIES-3754 (paromita98/RECONSTRUCTION-OF-GENOME-SCALE-METABOLIC-MODEL): D-sorbitol biosynthesis I
Organism: an organism or community that the file does not name
4 reactions and 1 gene.

1. D-glucose-6-phosphate aldose-ketose-isomerase (rxn00558_c0), EC 5.3.1.9
   D-glucose-6-phosphate ⇌ D-fructose-6-phosphate  (cytosol)
   Genes: NZ_AP017305_1_88318_89850

2. beta-D-Glucose 6-phosphate ketol-isomerase (rxn02380_c0), EC 5.3.1.9
   beta-D-Glucose 6-phosphate ⇌ D-fructose-6-phosphate  (cytosol)
   Genes: NZ_AP017305_1_88318_89850

3. alpha-D-Glucose 6-phosphate ketol-isomerase (rxn01977_c0), EC 5.3.1.9
   D-glucose-6-phosphate ⇌ beta-D-Glucose 6-phosphate  (cytosol)
   Genes: NZ_AP017305_1_88318_89850

4. alpha-D-Glucose 6-phosphate ketol-isomerase (rxn15364_c0), EC 5.3.1.9
   6-O-phosphonato-alpha-D-glucopyranose ⇌ 6-O-phosphonato-beta-D-fructofuranose  (cytosol)
   Genes: NZ_AP017305_1_88318_89850